Cell Envelope Biosynthesis in an organism or community that the file does not name
Subsystem of ModelinRefCondition_mgdg182_9_12_c (bgoli/cbmpy-dev), a genome-scale metabolic model of an organism or community that the file does not name. It holds 70 reactions.
The model file names no subsystems; reactions are grouped by the subsystem or pathway that their identifiers have in BiGG, VMH, KEGG or MetaCyc, so a group may be only a fragment of its pathway.

1. glutamine-fructose-6-phosphate transaminase, EC 2.6.1.16
   L-Glutamine + D-Fructose 6-phosphate → L-Glutamate + D-Glucosamine 6-phosphate  (cytosol)

2. phosphoglucosamine mutase, EC 5.4.2.10
   D-Glucosamine 1-phosphate ⇌ D-Glucosamine 6-phosphate  (cytosol)

3. glutamate racemase, EC 5.1.1.3
   D-Glutamate ⇌ L-Glutamate  (cytosol)

4. 3-oxoacyl-[acyl-carrier-protein] reductase (n-C4_0), EC 1.1.1.100
   H+ + NADPH + Acetoacetyl-ACP ⇌ (3R)-3-Hydroxyacyl-[acyl-carrier protein] + NADP+  (cytosol)

5. 3-hydroxyacyl-[acyl-carrier-protein] dehydratase (n-C4_0), EC 4.2.1.58
   (3R)-3-Hydroxyacyl-[acyl-carrier protein] → H2O + But-2-enoyl-[acyl-carrier protein]  (cytosol)

6. enoyl-[acyl-carrier-protein] reductase (NADPH) (n-C4_0), EC 2.3.1.86
   H+ + But-2-enoyl-[acyl-carrier protein] + NADPH → NADP+ + Butyryl-ACP (n-C4_0ACP)  (cytosol)

7. 3-oxoacyl-[acyl-carrier-protein] synthase (n-C6_0), EC 2.3.1.86
   H+ + Malonyl-[acyl-carrier protein] + Butyryl-ACP (n-C4_0ACP) → CO2 + 3-Oxohexanoyl-[acyl-carrier protein] + acyl carrier protein  (cytosol)

8. 3-oxoacyl-[acyl-carrier-protein] reductase (n-C6_0), EC 1.1.1.100, 2.3.1.-, 2.3.1.85
   H+ + NADPH + 3-Oxohexanoyl-[acyl-carrier protein] ⇌ (R)-3-Hydroxyhexanoyl-[acyl-carrier protein] + NADP+  (cytosol)

9. 3-hydroxyacyl-[acyl-carrier-protein] dehydratase (n-C6_0), EC 2.3.1.-, 2.3.1.85, 2.3.1.86
   (R)-3-Hydroxyhexanoyl-[acyl-carrier protein] → H2O + trans-Hex-2-enoyl-[acyl-carrier protein]  (cytosol)

10. enoyl-[acyl-carrier-protein] reductase (NADPH) (n-C6_0), EC 2.3.1.86
   H+ + trans-Hex-2-enoyl-[acyl-carrier protein] + NADPH → NADP+ + Hexanoyl-ACP (n-C6_0ACP)  (cytosol)

11. 3-oxoacyl-[acyl-carrier-protein] synthase (n-C8_0), EC 2.3.1.86
   H+ + Malonyl-[acyl-carrier protein] + Hexanoyl-ACP (n-C6_0ACP) → CO2 + 3-Oxooctanoyl-[acyl-carrier protein] + acyl carrier protein  (cytosol)

12. 3-oxoacyl-[acyl-carrier-protein] reductase (n-C8_0), EC 1.1.1.100, 2.3.1.-, 2.3.1.85
   H+ + NADPH + 3-Oxooctanoyl-[acyl-carrier protein] ⇌ (R)-3-Hydroxyoctanoyl-[acyl-carrier protein] + NADP+  (cytosol)

13. 3-hydroxyacyl-[acyl-carrier-protein] dehydratase (n-C8_0), EC 2.3.1.-, 2.3.1.85, 2.3.1.86
   (R)-3-Hydroxyoctanoyl-[acyl-carrier protein] → H2O + trans-Oct-2-enoyl-[acyl-carrier protein]  (cytosol)

14. enoyl-[acyl-carrier-protein] reductase (NADPH) (n-C8_0), EC 2.3.1.86
   H+ + trans-Oct-2-enoyl-[acyl-carrier protein] + NADPH → NADP+ + Octanoyl-ACP (n-C8_0ACP)  (cytosol)

15. 3-oxoacyl-[acyl-carrier-protein] synthase (n-C10_0), EC 2.3.1.86
   H+ + Malonyl-[acyl-carrier protein] + Octanoyl-ACP (n-C8_0ACP) → CO2 + 3-Oxodecanoyl-[acyl-carrier protein] + acyl carrier protein  (cytosol)

16. 3-oxoacyl-[acyl-carrier-protein] reductase (n-C10_0), EC 1.1.1.100, 2.3.1.-, 2.3.1.85
   H+ + 3-Oxodecanoyl-[acyl-carrier protein] + NADPH ⇌ (R)-3-Hydroxydecanoyl-[acyl-carrier protein] + NADP+  (cytosol)

17. 3-hydroxyacyl-[acyl-carrier-protein] dehydratase (n-C10_0), EC 2.3.1.-, 2.3.1.85, 2.3.1.86
   (R)-3-Hydroxydecanoyl-[acyl-carrier protein] → H2O + trans-Dec-2-enoyl-[acyl-carrier protein]  (cytosol)

18. enoyl-[acyl-carrier-protein] reductase (NADPH) (n-C10_0), EC 2.3.1.86
   H+ + trans-Dec-2-enoyl-[acyl-carrier protein] + NADPH → NADP+ + Decanoyl-ACP (n-C10_0ACP)  (cytosol)

19. 3-oxoacyl-[acyl-carrier-protein] synthase (n-C12_0), EC 2.3.1.86
   H+ + Malonyl-[acyl-carrier protein] + Decanoyl-ACP (n-C10_0ACP) → CO2 + 3-Oxododecanoyl-[acyl-carrier protein] + acyl carrier protein  (cytosol)

20. 3-oxoacyl-[acyl-carrier-protein] reductase (n-C12_0), EC 1.1.1.100, 2.3.1.-, 2.3.1.85
   H+ + NADPH + 3-Oxododecanoyl-[acyl-carrier protein] ⇌ (R)-3-Hydroxydodecanoyl-[acyl-carrier protein] + NADP+  (cytosol)

21. 3-hydroxyacyl-[acyl-carrier-protein] dehydratase (n-C12_0), EC 2.3.1.-, 2.3.1.85, 2.3.1.86
   (R)-3-Hydroxydodecanoyl-[acyl-carrier protein] → H2O + trans-Dodec-2-enoyl-[acyl-carrier protein]  (cytosol)

22. enoyl-[acyl-carrier-protein] reductase (NADPH) (n-C12_0), EC 2.3.1.86
   H+ + trans-Dodec-2-enoyl-[acyl-carrier protein] + NADPH → NADP+ + Dodecanoyl-ACP (n-C12_0ACP)  (cytosol)

23. 3-oxoacyl-[acyl-carrier-protein] synthase (n-C14_0), EC 2.3.1.86
   H+ + Malonyl-[acyl-carrier protein] + Dodecanoyl-ACP (n-C12_0ACP) → CO2 + 3-Oxotetradecanoyl-[acyl-carrier protein] + acyl carrier protein  (cytosol)

24. 3-oxoacyl-[acyl-carrier-protein] reductase (n-C14_0), EC 1.1.1.100, 2.3.1.-, 2.3.1.85
   H+ + NADPH + 3-Oxotetradecanoyl-[acyl-carrier protein] → (R)-3-Hydroxytetradecanoyl-[acyl-carrier protein] + NADP+  (cytosol)

25. 3-hydroxyacyl-[acyl-carrier-protein] dehydratase (n-C14_0), EC 2.3.1.-, 2.3.1.85, 2.3.1.86
   (R)-3-Hydroxytetradecanoyl-[acyl-carrier protein] → H2O + trans-Tetradec-2-enoyl-[acyl-carrier protein]  (cytosol)

26. enoyl-[acyl-carrier-protein] reductase (NADPH) (n-C14_0), EC 2.3.1.86
   H+ + trans-Tetradec-2-enoyl-[acyl-carrier protein] + NADPH → NADP+ + Myristoyl-ACP (n-C14_0ACP)  (cytosol)

27. 3-oxoacyl-[acyl-carrier-protein] synthase (n-C16_0), EC 2.3.1.86
   H+ + Malonyl-[acyl-carrier protein] + Myristoyl-ACP (n-C14_0ACP) → CO2 + 3-Oxohexadecanoyl-[acyl-carrier protein] + acyl carrier protein  (cytosol)

28. 3-oxoacyl-[acyl-carrier-protein] reductase (n-C16_0), EC 1.1.1.100, 2.3.1.-, 2.3.1.85
   H+ + NADPH + 3-Oxohexadecanoyl-[acyl-carrier protein] ⇌ R-3-hydroxypalmitoyl-[acyl-carrier protein] + NADP+  (cytosol)

29. 3-hydroxyacyl-[acyl-carrier-protein] dehydratase (n-C16_0), EC 2.3.1.-, 2.3.1.85, 2.3.1.86
   R-3-hydroxypalmitoyl-[acyl-carrier protein] → H2O + trans-Hexadec-2-enoyl-[acyl-carrier protein]  (cytosol)

30. enoyl-[acyl-carrier-protein] reductase (NADPH) (n-C16_0), EC 1.3.1.10
   H+ + trans-Hexadec-2-enoyl-[acyl-carrier protein] + NADPH → NADP+ + Palmitoyl-ACP (n-C16_0ACP)  (cytosol)

31. 3-oxoacyl-[acyl-carrier-protein] synthase (n-C18_0), EC 2.3.1.41
   H+ + Malonyl-[acyl-carrier protein] + Palmitoyl-ACP (n-C16_0ACP) → CO2 + 3-Oxooctadecanoyl-[acyl-carrier protein] + acyl carrier protein  (cytosol)

32. 3-oxoacyl-[acyl-carrier-protein] reductase (n-C18_0), EC 1.1.1.100
   H+ + NADPH + 3-Oxooctadecanoyl-[acyl-carrier protein] → (R)-3-Hydroxyoctadecanoyl-[acyl-carrier protein] + NADP+  (cytosol)

33. 3-hydroxyacyl-[acyl-carrier-protein] dehydratase (n-C18_0), EC 2.3.1.-, 4.2.1.-, 4.2.1.61
   (R)-3-Hydroxyoctadecanoyl-[acyl-carrier protein] → H2O + trans-octadec-2-enoyl-[acyl-carrier protein]  (cytosol)

34. enoyl-[acyl-carrier-protein] reductase (NADPH) (n-C18_0), EC 1.3.1.10
   H+ + trans-octadec-2-enoyl-[acyl-carrier protein] + NADPH → NADP+ + Octadecanoyl-ACP (n-C18_0ACP)  (cytosol)

35. trans-2-decenoyl-ACP isomerase
   trans-Dec-2-enoyl-[acyl-carrier protein] ⇌ cis-dec-3-enoyl-[acyl-carrier protein] (n-C10_1)  (cytosol)

36. 3-oxoacyl-[acyl-carrier-protein] synthase (n-C12_1), EC 2.3.1.41
   H+ + Malonyl-[acyl-carrier protein] + cis-dec-3-enoyl-[acyl-carrier protein] (n-C10_1) → CO2 + 3-oxo-cis-dodec-5-enoyl-[acyl-carrier protein] + acyl carrier protein  (cytosol)

37. 3-oxoacyl-[acyl-carrier-protein] reductase (n-C12_1), EC 1.1.1.100
   H+ + NADPH + 3-oxo-cis-dodec-5-enoyl-[acyl-carrier protein] → (R)-3-hydroxy-cis-dodec-5-enoyl-[acyl-carrier protein] + NADP+  (cytosol)

38. 3-hydroxyacyl-[acyl-carrier-protein] dehydratase (n-C12_1), EC 4.2.1.61
   (R)-3-hydroxy-cis-dodec-5-enoyl-[acyl-carrier protein] → H2O + trans-3-cis-5-dodecenoyl-[acyl-carrier protein]  (cytosol)

39. enoyl-[acyl-carrier-protein] reductase (NADPH) (n-C12_1), EC 1.3.1.10
   H+ + trans-3-cis-5-dodecenoyl-[acyl-carrier protein] + NADPH → NADP+ + cis-dodec-5-enoyl-[acyl-carrier protein] (n-C12_1)  (cytosol)

40. 3-oxoacyl-[acyl-carrier-protein] synthase (n-C14_1), EC 2.3.1.41
   H+ + Malonyl-[acyl-carrier protein] + cis-dodec-5-enoyl-[acyl-carrier protein] (n-C12_1) → CO2 + 3-oxo-cis-myristol-7-eoyl-[acyl-carrier protein] + acyl carrier protein  (cytosol)

41. 3-oxoacyl-[acyl-carrier-protein] reductase (n-C14_1), EC 1.1.1.100
   H+ + NADPH + 3-oxo-cis-myristol-7-eoyl-[acyl-carrier protein] → (R)-3-hydroxy-cis-myristol-7-eoyl-[acyl-carrier protein] + NADP+  (cytosol)

42. 3-hydroxyacyl-[acyl-carrier-protein] dehydratase (n-C14_1), EC 4.2.1.61
   (R)-3-hydroxy-cis-myristol-7-eoyl-[acyl-carrier protein] → H2O + trans-3-cis-7-myristoleoyl-[acyl-carrier protein]  (cytosol)

43. enoyl-[acyl-carrier-protein] reductase (NADPH) (n-C14_1), EC 1.3.1.10
   H+ + trans-3-cis-7-myristoleoyl-[acyl-carrier protein] + NADPH → NADP+ + cis-tetradec-7-enoyl-[acyl-carrier protein] (n-C14_1)  (cytosol)

44. 3-oxoacyl-[acyl-carrier-protein] synthase (n-C16_1), EC 2.3.1.41
   H+ + Malonyl-[acyl-carrier protein] + cis-tetradec-7-enoyl-[acyl-carrier protein] (n-C14_1) → CO2 + 3-oxo-cis-palm-9-eoyl-[acyl-carrier protein] + acyl carrier protein  (cytosol)

45. 3-oxoacyl-[acyl-carrier-protein] reductase (n-C16_1), EC 1.1.1.100
   H+ + NADPH + 3-oxo-cis-palm-9-eoyl-[acyl-carrier protein] → (R)-3-hydroxy-cis-palm-9-eoyl-[acyl-carrier protein] + NADP+  (cytosol)

46. 3-hydroxyacyl-[acyl-carrier-protein] dehydratase (n-C16_1), EC 4.2.1.61
   (R)-3-hydroxy-cis-palm-9-eoyl-[acyl-carrier protein] → H2O + trans-3-cis-9-palmitoleoyl-[acyl-carrier protein]  (cytosol)

47. enoyl-[acyl-carrier-protein] reductase (NADPH) (n-C16_1), EC 1.3.1.10
   H+ + trans-3-cis-9-palmitoleoyl-[acyl-carrier protein] + NADPH → NADP+ + cis-hexadec-9-enoyl-[acyl-carrier protein] (n-C16_1)  (cytosol)

48. 3-oxoacyl-[acyl-carrier-protein] synthase (n-C18_1), EC 2.3.1.179
   H+ + Malonyl-[acyl-carrier protein] + cis-hexadec-9-enoyl-[acyl-carrier protein] (n-C16_1) → CO2 + 3-oxo-cis-vacc-11-enoyl-[acyl-carrier protein] + acyl carrier protein  (cytosol)

49. 3-oxoacyl-[acyl-carrier-protein] reductase (n-C18_1), EC 1.1.1.100
   H+ + NADPH + 3-oxo-cis-vacc-11-enoyl-[acyl-carrier protein] → (R)-3-hydroxy-cis-vacc-11-enoyl-[acyl-carrier protein] + NADP+  (cytosol)

50. 3-hydroxyacyl-[acyl-carrier-protein] dehydratase (n-C18_1), EC 4.2.1.61
   (R)-3-hydroxy-cis-vacc-11-enoyl-[acyl-carrier protein] → H2O + trans-3-cis-11-vacceoyl-[acyl-carrier protein]  (cytosol)

51. enoyl-[acyl-carrier-protein] reductase (NADPH) (n-C18_1), EC 1.3.1.10
   H+ + trans-3-cis-11-vacceoyl-[acyl-carrier protein] + NADPH → NADP+ + cis-octadec-11-enoyl-[acyl-carrier protein] (n-C18_1)  (cytosol)

52. D-alanine-D-alanine ligase (reversible), EC 6.3.2.4
   ATP + 2 D-Alanine ⇌ ADP + H+ + Phosphate + D-Alanyl-D-alanine  (cytosol)

53. UDP-N-acetylmuramoyl-L-alanyl-D-glutamyl-meso-2,6-diaminopimeloyl-D-alanyl-D-alanine synthetase, EC 6.3.2.10
   ATP + D-Alanyl-D-alanine + UDP-N-acetylmuramoyl-L-alanyl-D-gamma-glutamyl-meso-2,6-diaminopimelate → ADP + H+ + Phosphate + UDP-N-acetylmuramoyl-L-alanyl-D-glutamyl-meso-2,6-diaminopimeloyl-D-alanyl-D-alanine  (cytosol)

54. phospho-N-acetylmuramoyl-pentapeptide-transferase (meso-2,6-diaminopimelate), EC 2.7.8.13
   Undecaprenyl phosphate + UDP-N-acetylmuramoyl-L-alanyl-D-glutamyl-meso-2,6-diaminopimeloyl-D-alanyl-D-alanine → UMP + Undecaprenyl-diphospho-N-acetylmuramoyl-L-alanyl-D-glutamyl-meso-2,6-diaminopimeloyl-D-alanyl-D-alanine  (cytosol)

55. UDP-N-acetylglucosamine-N-acetylmuramyl-(pentapeptide)pyrophosphoryl-undecaprenol N-acetylglucosamine transferase, EC 2.4.1.227
   Undecaprenyl-diphospho-N-acetylmuramoyl-L-alanyl-D-glutamyl-meso-2,6-diaminopimeloyl-D-alanyl-D-alanine + UDP-N-acetyl-D-glucosamine → H+ + UDP + Undecaprenyl-diphospho-N-acetylmuramoyl-(N-acetylglucosamine)-L-ala-D-glu-meso-2,6-diaminopimeloyl-D-ala-D-ala  (cytosol)

56. mannose-1-phosphate guanylyltransferase(GDP), EC 2.7.7.22
   H+ + GDP + D-Mannose 1-phosphate → Phosphate + GDP-D-mannose  (cytosol)

57. GDP-D-mannose dehydratase, EC 4.2.1.47
   GDP-D-mannose → H2O + GDP-4-dehydro-6-deoxy-D-mannose  (cytosol)

58. undecaprenyl-diphosphatase
   H2O + Undecaprenyl diphosphate → H+ + Phosphate + Undecaprenyl phosphate  (cytosol)

59. glucose-1-phosphate thymidylyltransferase, EC 2.7.7.24
   H+ + dTTP + D-Glucose 1-phosphate → Diphosphate + dTDPglucose  (cytosol)

60. dTDPglucose 4,6-dehydratase, EC 4.2.1.46
   dTDPglucose → H2O + dTDP-4-dehydro-6-deoxy-D-glucose  (cytosol)

61. dTDP-4-dehydrorhamnose 3,5-epimerase, EC 5.1.3.13
   dTDP-4-dehydro-6-deoxy-D-glucose → dTDP-4-dehydro-6-deoxy-L-mannose  (cytosol)

62. dTDP-4-dehydrorhamnose reductase, EC 1.1.1.133
   H+ + NADPH + dTDP-4-dehydro-6-deoxy-L-mannose → NADP+ + dTDP-L-rhamnose  (cytosol)

63. myo-inositol 1-phosphatase, EC 3.1.3.25
   H2O + 1D-myo-Inositol 1-phosphate → Phosphate + myo-Inositol  (cytosol)

64. glucosamine-1-phosphate N-acetyltransferase, EC 2.3.1.157, 2.3.1.4
   Acetyl-CoA + D-Glucosamine 1-phosphate → H+ + CoA + N-Acetyl-D-glucosamine 1-phosphate  (cytosol)

65. UDP-N-acetylglucosamine diphosphorylase, EC 2.7.7.23
   H+ + UTP + N-Acetyl-D-glucosamine 1-phosphate → Diphosphate + UDP-N-acetyl-D-glucosamine  (cytosol)

66. UDP-N-acetylglucosamine 1-carboxyvinyltransferase, EC 2.5.1.7
   Phosphoenolpyruvate + UDP-N-acetyl-D-glucosamine → Phosphate + UDP-N-acetyl-3-O-(1-carboxyvinyl)-D-glucosamine  (cytosol)

67. UDP-N-acetylenolpyruvoylglucosamine reductase, EC 1.3.1.98
   H+ + NADPH + UDP-N-acetyl-3-O-(1-carboxyvinyl)-D-glucosamine → NADP+ + UDP-N-acetylmuramate  (cytosol)

68. UDP-N-acetylmuramoyl-L-alanine synthetase, EC 6.3.2.8
   ATP + L-Alanine + UDP-N-acetylmuramate → ADP + H+ + Phosphate + UDP-N-acetylmuramoyl-L-alanine  (cytosol)

69. UDP-N-acetylmuramoyl-L-alanyl-D-glutamate synthetase, EC 6.3.2.9
   ATP + D-Glutamate + UDP-N-acetylmuramoyl-L-alanine → ADP + H+ + Phosphate + UDP-N-acetylmuramoyl-L-alanyl-D-glutamate  (cytosol)

70. UDP-N-acetylmuramoyl-L-alanyl-D-glutamyl-meso-2,6-diaminopimelate synthetase, EC 6.3.2.13
   ATP + meso-2,6-Diaminoheptanedioate + UDP-N-acetylmuramoyl-L-alanyl-D-glutamate → ADP + H+ + Phosphate + UDP-N-acetylmuramoyl-L-alanyl-D-gamma-glutamyl-meso-2,6-diaminopimelate  (cytosol)